# 2-Oxocarboxylic acid metabolism - Brucella sp. JSBI001
KEGG pathway bruc01210
Organism: Brucella sp. JSBI001 (Prokaryotes > Bacteria > Alphaproteobacteria > Brucella)
The steps and any description are KEGG's general ones. This genome's genes are matched to them by orthology.
Only part of this genome's gene assignments is listed here.
Class: Pathway map

Valine/isoleucine biosynthesis, pyruvate => valine / 2-oxobutanoate => isoleucine (module M00019, complete in this genome):
(1) Pyruvate => (S)-2-Acetolactate. (S)-2-Acetolactate + CO2 <=> 2 Pyruvate (R00226, EC 2.2.1.6). Catalysed by acetolactate synthase I/III small subunit: ilvN (LJ361_17350).
(2) (S)-2-Acetolactate <=> 3-Hydroxy-3-methyl-2-oxobutanoic acid (R05071, EC 1.1.1.86). Catalysed by ketol-acid reductoisomerase: ilvC (LJ361_17310).
(3) 3-Hydroxy-3-methyl-2-oxobutanoic acid => (R)-2,3-Dihydroxy-3-methylbutanoate. (R)-2,3-Dihydroxy-3-methylbutanoate + NADP+ <=> 3-Hydroxy-3-methyl-2-oxobutanoic acid + NADPH + H+ (R04440, EC 1.1.1.86). Catalysed by ketol-acid reductoisomerase: ilvC.
  Alternative to steps 2-3: (S)-2-Acetolactate => (R)-2,3-Dihydroxy-3-methylbutanoate. (R)-2,3-Dihydroxy-3-methylbutanoate + NADP+ <=> (S)-2-Acetolactate + NADPH + H+ (R04439, EC 1.1.1.86). Catalysed by ketol-acid reductoisomerase: ilvC.
(4) (R)-2,3-Dihydroxy-3-methylbutanoate => 3-Methyl-2-oxobutanoic acid. (R)-2,3-Dihydroxy-3-methylbutanoate <=> 3-Methyl-2-oxobutanoic acid + H2O (R04441, EC 4.2.1.9). Catalysed by dihydroxy-acid dehydratase: ilvD (LJ361_00585).
(5) 3-Methyl-2-oxobutanoic acid <=> L-Valine. L-Valine + 2-Oxoglutarate <=> 3-Methyl-2-oxobutanoic acid + L-Glutamate (R01214, EC 2.6.1.42). Catalysed by branched-chain amino acid aminotransferase: LJ361_14645.
(6) New starting compound: 2-Oxobutanoate => (S)-2-Aceto-2-hydroxybutanoate. Pyruvate + 2-Oxobutanoate <=> (S)-2-Aceto-2-hydroxybutanoate + CO2 (R08648, EC 2.2.1.6). Catalysed by acetolactate synthase I/III small subunit: ilvN.
(7) (S)-2-Aceto-2-hydroxybutanoate <=> (R)-3-Hydroxy-3-methyl-2-oxopentanoate (R05069, EC 1.1.1.86). Catalysed by ketol-acid reductoisomerase: ilvC.
(8) (R)-3-Hydroxy-3-methyl-2-oxopentanoate => (R)-2,3-Dihydroxy-3-methylpentanoate. (R)-2,3-Dihydroxy-3-methylpentanoate + NADP+ <=> (R)-3-Hydroxy-3-methyl-2-oxopentanoate + NADPH + H+ (R05068, EC 1.1.1.86). Catalysed by ketol-acid reductoisomerase: ilvC.
(9) (R)-2,3-Dihydroxy-3-methylpentanoate => (S)-3-Methyl-2-oxopentanoic acid. (R)-2,3-Dihydroxy-3-methylpentanoate <=> (S)-3-Methyl-2-oxopentanoic acid + H2O (R05070, EC 4.2.1.9). Catalysed by dihydroxy-acid dehydratase: ilvD.
(10) (S)-3-Methyl-2-oxopentanoic acid <=> L-Isoleucine. L-Isoleucine + 2-Oxoglutarate <=> (S)-3-Methyl-2-oxopentanoic acid + L-Glutamate (R02199, EC 2.6.1.42). Catalysed by branched-chain amino acid aminotransferase: LJ361_14645.

Ornithine biosynthesis, glutamate => ornithine (module M00028, complete in this genome):
(1) L-Glutamate => N-Acetyl-L-glutamate. Acetyl-CoA + L-Glutamate <=> CoA + N-Acetyl-L-glutamate (R00259, EC 2.3.1.1). Catalysed by glutamate N-acetyltransferase / amino-acid N-acetyltransferase: argJ (LJ361_21525).
(2) N-Acetyl-L-glutamate => N-Acetyl-L-glutamate 5-phosphate. ATP + N-Acetyl-L-glutamate <=> ADP + N-Acetyl-L-glutamate 5-phosphate (R02649, EC 2.7.2.8). Catalysed by acetylglutamate kinase: argB (LJ361_19475).
(3) N-Acetyl-L-glutamate 5-phosphate => N-Acetyl-L-glutamate 5-semialdehyde. N-Acetyl-L-glutamate 5-semialdehyde + Orthophosphate + NADP+ <=> N-Acetyl-L-glutamate 5-phosphate + NADPH + H+ (R03443, EC 1.2.1.38). Catalysed by N-acetyl-gamma-glutamyl-phosphate reductase: argC (LJ361_04230).
(4) N-Acetyl-L-glutamate 5-semialdehyde => N-Acetylornithine. Reaction R02283.
(5) N-Acetylornithine => L-Ornithine. N-Acetylornithine + L-Glutamate <=> L-Ornithine + N-Acetyl-L-glutamate (R02282, EC 2.3.1.35). Catalysed by glutamate N-acetyltransferase / amino-acid N-acetyltransferase: argJ.

Citrate cycle, first carbon oxidation, oxaloacetate => 2-oxoglutarate (module M00010, complete in this genome):
(1) Oxaloacetate + Acetyl-CoA => Citrate. Citrate + CoA <=> Acetyl-CoA + H2O + Oxaloacetate (R00351, EC 2.3.3.1). Catalysed by citrate synthase: LJ361_15880, LJ361_15885.
(2) Citrate => Isocitrate. Citrate <=> cis-Aconitate + H2O (R01325, EC 4.2.1.3). Catalysed by aconitate hydratase A / 2-methylisocitrate dehydratase: acnA (LJ361_00550). Then: Isocitrate <=> cis-Aconitate + H2O (R01900, EC 4.2.1.3). Catalysed by aconitate hydratase A / 2-methylisocitrate dehydratase: acnA. Alternatively: Citrate <=> Isocitrate (R01324, EC 4.2.1.3). Catalysed by aconitate hydratase A / 2-methylisocitrate dehydratase: acnA.
(3) Isocitrate => 2-Oxoglutarate. Reaction R01899 then R00268 or R00267 or R00709.

Leucine biosynthesis, 2-oxoisovalerate => 2-oxoisocaproate (module M00432, complete in this genome):
(1) 3-Methyl-2-oxobutanoic acid + Acetyl-CoA => alpha-Isopropylmalate. Reaction R01213.
(2) alpha-Isopropylmalate => (2R,3S)-3-Isopropylmalate. alpha-Isopropylmalate <=> 2-Isopropylmaleate + H2O (R03968, EC 4.2.1.33). Catalysed by 3-isopropylmalate/(R)-2-methylmalate dehydratase large subunit: leuC (LJ361_21910); 3-isopropylmalate/(R)-2-methylmalate dehydratase small subunit: leuD (LJ361_07710). Then: (2R,3S)-3-Isopropylmalate <=> 2-Isopropylmaleate + H2O (R04001, EC 4.2.1.33). Catalysed by 3-isopropylmalate/(R)-2-methylmalate dehydratase large subunit: leuC; 3-isopropylmalate/(R)-2-methylmalate dehydratase small subunit: leuD.
(3) (2R,3S)-3-Isopropylmalate => 4-Methyl-2-oxopentanoate. (2R,3S)-3-Isopropylmalate + NAD+ <=> (2S)-2-Isopropyl-3-oxosuccinate + NADH + H+ (R04426, EC 1.1.1.85). Catalysed by 3-isopropylmalate dehydrogenase: leuB (LJ361_07755). Then: 4-Methyl-2-oxopentanoate + CO2 <=> (2S)-2-Isopropyl-3-oxosuccinate (R01652). Non-enzymatic.

Isoleucine biosynthesis, pyruvate => 2-oxobutanoate (module M00535, partly present):
(1) Pyruvate => (R)-2-Methylmalate. Reaction R07399.
(2) (R)-2-Methylmalate => 2-Methylmaleate. (R)-2-Methylmalate <=> 2-Methylmaleate + H2O (R03896, EC 4.2.1.35). Catalysed by 3-isopropylmalate/(R)-2-methylmalate dehydratase large subunit: leuC; 3-isopropylmalate/(R)-2-methylmalate dehydratase small subunit: leuD.
(3) 2-Methylmaleate => D-erythro-3-Methylmalate. 2-Methylmaleate + H2O <=> D-erythro-3-Methylmalate (R03898, EC 4.2.1.35). Catalysed by 3-isopropylmalate/(R)-2-methylmalate dehydratase large subunit: leuC; 3-isopropylmalate/(R)-2-methylmalate dehydratase small subunit: leuD.
(4) D-erythro-3-Methylmalate => 2-Oxobutanoate. 2-Oxobutanoate + CO2 + NADH + H+ <=> D-erythro-3-Methylmalate + NAD+ (R00994, EC 1.1.1.85). Catalysed by 3-isopropylmalate dehydrogenase: leuB.

Further reactions:
  Links 2-Oxoglutarate + L-Phenylalanine and L-Glutamate + Phenylpyruvate. L-Phenylalanine + 2-Oxoglutarate <=> Phenylpyruvate + L-Glutamate (R00694, EC 2.6.1.1). Catalysed by aspartate aminotransferase: LJ361_13375.
  Links 2-Oxoglutarate + L-Tyrosine and L-Glutamate + 3-(4-Hydroxyphenyl)pyruvate. L-Tyrosine + 2-Oxoglutarate <=> 3-(4-Hydroxyphenyl)pyruvate + L-Glutamate (R00734, EC 2.6.1.1). Catalysed by aspartate aminotransferase: LJ361_13375.
  2-Oxoglutarate => Succinyl-CoA. 2-Oxoglutarate + CoA + NAD+ <=> Succinyl-CoA + CO2 + NADH + H+ (R08549, EC 1.2.1.105). Catalysed by dihydrolipoyl dehydrogenase: lpdA (LJ361_06430), lpdA (LJ361_16085), lpdA (LJ361_21955); 2-oxoglutarate dehydrogenase E2 component (dihydrolipoamide succinyltransferase): odhB (LJ361_21975).
  2-Oxoadipate => Glutaryl-CoA. 2-Oxoadipate + CoA + NAD+ <=> Glutaryl-CoA + CO2 + NADH + H+ (R01933, EC 1.2.1.-). Catalysed by dihydrolipoyl dehydrogenase: lpdA; 2-oxoglutarate dehydrogenase E2 component (dihydrolipoamide succinyltransferase): odhB.
  Pyruvate => Acetyl-CoA. Pyruvate + CoA + NAD+ <=> Acetyl-CoA + CO2 + NADH + H+ (R00209, EC 1.2.1.104). Catalysed by pyruvate dehydrogenase E1 component subunit alpha: pdhA (LJ361_16105); pyruvate dehydrogenase E1 component subunit beta: LJ361_16100; dihydrolipoyl dehydrogenase: lpdA.
  3-Methyl-2-oxobutanoic acid => 2-Methylpropanoyl-CoA. 3-Methyl-2-oxobutanoic acid + CoA + NAD+ <=> 2-Methylpropanoyl-CoA + CO2 + NADH + H+ (R01210, EC 1.2.1.25). Catalysed by dihydrolipoyl dehydrogenase: lpdA.
  2-Oxobutanoate <=> (S)-2-Aminobutanoate. (S)-2-Aminobutanoate + 2-Oxoglutarate <=> 2-Oxobutanoate + L-Glutamate (R10991, EC 2.6.1.42). Catalysed by branched-chain amino acid aminotransferase: LJ361_14645.
  (S)-3-Methyl-2-oxopentanoic acid => (S)-2-Methylbutanoyl-CoA. (S)-3-Methyl-2-oxopentanoic acid + CoA + NAD+ <=> (S)-2-Methylbutanoyl-CoA + CO2 + NADH + H+ (R03171, EC 1.2.1.25). Catalysed by dihydrolipoyl dehydrogenase: lpdA.
  Oxaloacetate <=> L-Aspartate. L-Aspartate + 2-Oxoglutarate <=> Oxaloacetate + L-Glutamate (R00355, EC 2.6.1.1). Catalysed by aspartate aminotransferase: LJ361_13375.
  alpha-Isopropylmalate => (2R,3S)-3-Isopropylmalate. (2R,3S)-3-Isopropylmalate <=> alpha-Isopropylmalate (R10170, EC 4.2.1.33). Catalysed by 3-isopropylmalate/(R)-2-methylmalate dehydratase large subunit: leuC; 3-isopropylmalate/(R)-2-methylmalate dehydratase small subunit: leuD.
  (2R,3S)-3-Isopropylmalate => 4-Methyl-2-oxopentanoate. (2R,3S)-3-Isopropylmalate + NAD+ <=> 4-Methyl-2-oxopentanoate + CO2 + NADH + H+ (R10052, EC 1.1.1.85). Catalysed by 3-isopropylmalate dehydrogenase: leuB.
  4-Methyl-2-oxopentanoate <=> L-Leucine. L-Leucine + 2-Oxoglutarate <=> 4-Methyl-2-oxopentanoate + L-Glutamate (R01090, EC 2.6.1.42). Catalysed by branched-chain amino acid aminotransferase: LJ361_14645.
  4-Methyl-2-oxopentanoate => 3-Methylbutanoyl-CoA. 4-Methyl-2-oxopentanoate + CoA + NAD+ <=> 3-Methylbutanoyl-CoA + CO2 + NADH + H+ (R01651, EC 1.2.1.25). Catalysed by dihydrolipoyl dehydrogenase: lpdA.
  2-(2'-Methylthio)ethylmalic acid <=> 3-(2'-Methylthio)ethylmalic acid (R08620, EC 4.2.1.170). Catalysed by 3-isopropylmalate/(R)-2-methylmalate dehydratase large subunit: leuC.
  Links 2-Oxo-5-methylthiopentanoic acid and Homomethionine. 2-Oxo-5-methylthiopentanoic acid + L-Amino acid <=> Homomethionine + 2-Oxo acid (R08622, EC 2.6.1.-). Catalysed by branched-chain amino acid aminotransferase: LJ361_14645.
  2-(3'-Methylthio)propylmalic acid <=> 3-(3'-Methylthio)propylmalic acid (R08624, EC 4.2.1.170). Catalysed by 3-isopropylmalate/(R)-2-methylmalate dehydratase large subunit: leuC.
  Links 2-Oxo-6-methylthiohexanoic acid and Dihomomethionine. 2-Oxo-6-methylthiohexanoic acid + L-Amino acid <=> Dihomomethionine + 2-Oxo acid (R08626, EC 2.6.1.-). Catalysed by branched-chain amino acid aminotransferase: LJ361_14645.
  2-(4'-Methylthio)butylmalic acid <=> 3-(4'-Methylthio)butylmalic acid (R08628, EC 4.2.1.170). Catalysed by 3-isopropylmalate/(R)-2-methylmalate dehydratase large subunit: leuC.
  2-(5'-Methylthio)pentylmalic acid <=> 3-(5'-Methylthio)pentylmalic acid (R08634, EC 4.2.1.170). Catalysed by 3-isopropylmalate/(R)-2-methylmalate dehydratase large subunit: leuC.
  2-(6'-Methylthio)hexylmalic acid <=> 3-(6'-Methylthio)hexylmalic acid (R08641, EC 4.2.1.170). Catalysed by 3-isopropylmalate/(R)-2-methylmalate dehydratase large subunit: leuC.
  2-(7'-Methylthio)heptylmalic acid <=> 3-(7'-Methylthio)heptylmalic acid (R08645, EC 4.2.1.170). Catalysed by 3-isopropylmalate/(R)-2-methylmalate dehydratase large subunit: leuC.

Modules complete in this genome:
  Valine/isoleucine biosynthesis, pyruvate => valine / 2-oxobutanoate => isoleucine (M00019)
  Ornithine biosynthesis, glutamate => ornithine (M00028)
  Citrate cycle, first carbon oxidation, oxaloacetate => 2-oxoglutarate (M00010)
  Citrate cycle, second carbon oxidation, 2-oxoglutarate => oxaloacetate (M00011)
  Leucine biosynthesis, 2-oxoisovalerate => 2-oxoisocaproate (M00432)
